359787.11 (emmamglass/PATHGENN): Fatty Acid Degradation
Organism: Staphylococcus aureus subsp. aureus JH1
7 reactions and 13 genes.
The model file names no subsystems; reactions are grouped by the subsystem or pathway that their identifiers have in BiGG, VMH, KEGG or MetaCyc, so a group may be only a fragment of its pathway.
Identifiers like sah:SaurJH1_0223 are KEGG genes, often of other species, which seem to stand in for this genome's matching genes.

- FAD + H+ + Glutaryl-CoA <-> CO2 + Crotonyl-CoA + FADH2 in the cytosol. Glutaryl-CoA:(acceptor) 2,3-oxidoreductase (decarboxylating) (EC 1.3.99.7), encoded by sah:SaurJH1_0223.
- FAD + Butyryl-CoA <-> Crotonyl-CoA + FADH2 in the cytosol. Butanoyl-CoA:oxygen 2-oxidoreductase (EC 1.3.3.6, 1.3.8.1, 1.3.99.-), encoded by csh:Closa_3930.
- H2O + Crotonyl-CoA <-> (S)-3-Hydroxybutyryl-CoA in the cytosol. Probable Enoyl-Coa Hydratase/Isomerase (EC 4.2.1.-, 4.2.1.17, 4.2.1.55), encoded by dex:HWD60_13890.
- (S)-3-Hydroxybutyryl-CoA + NAD <-> Acetoacetyl-CoA + NADH + H+ in the cytosol. Long-Chain-3-Hydroxyacyl-Coa Dehydrogenase (EC 1.1.1.211, 1.1.1.35), encoded by sau:SA0224.
- 2 Acetyl-CoA <-> CoA + Acetoacetyl-CoA in the cytosol. Acetyl-Coa C-Acyltransferase, Putative / 3-Ketoacyl-Coa Thiolase, Putative (EC 2.3.1.9), encoded by sau:SA0534 or sah:SaurJH1_0412.
- 1-Alcohol + NAD <-> NADH + H+ + RCHO in the cytosol. primary_alcohol:NAD+ oxidoreductase (EC 1.1.1.1, 1.1.1.71), encoded by reh:H16_B1699 or sah:SaurJH1_0643 or bals:HWV54_06770 or sau:SA0143.
- RCHO + H2O + NAD <-> Fatty acid + NADH + 2 H+ in the cytosol. Aldehyde:NAD+ oxidoreductase (EC 1.2.1.3, 1.2.1.5), encoded by sau:SA0162 or sah:SaurJH1_2010 or sau:SA1924.